Pathway: Biosynthesis of nucleotide sugars - Porphyromonas somerae
KEGG pathway psoe01250
Organism: Porphyromonas somerae (Prokaryotes > Bacteria > Bacteroidota > Porphyromonas)
The steps and any description are KEGG's general ones. This genome's genes are matched to them by orthology.
Class: Pathway map

## dTDP-L-Rha biosynthesis, Glc-1P => dTDP-L-Rha (module M00793, complete in this genome)
(1) D-Glucose 1-phosphate => dTDP-glucose. dTTP + D-Glucose 1-phosphate <=> Diphosphate + dTDP-glucose (R02328, EC 2.7.7.24). Catalysed by glucose-1-phosphate thymidylyltransferase: rmlA (CE91St14_11260).
(2) dTDP-glucose => dTDP-4-oxo-6-deoxy-D-glucose. dTDP-glucose <=> dTDP-4-oxo-6-deoxy-D-glucose + H2O (R06513, EC 4.2.1.46). Catalysed by dTDP-glucose 4,6-dehydratase: CE91St14_04140.
(3) dTDP-4-oxo-6-deoxy-D-glucose <=> dTDP-4-dehydro-beta-L-rhamnose (R06514, EC 5.1.3.13). Catalysed by dTDP-4-dehydrorhamnose 3,5-epimerase: CE91St14_04050.
(4) dTDP-4-dehydro-beta-L-rhamnose => dTDP-L-rhamnose. dTDP-L-rhamnose + NADP+ <=> dTDP-4-dehydro-beta-L-rhamnose + NADPH + H+ (R02777, EC 1.1.1.133). Catalysed by dTDP-4-dehydrorhamnose reductase: CE91St14_16330.

## GDP-Man biosynthesis, Fru-6P => GDP-Man (module M01000, complete in this genome)
(1) D-Fructose 6-phosphate <=> D-Mannose 6-phosphate. D-Mannose 6-phosphate <=> D-Fructose 6-phosphate (R00772, EC 5.3.1.8). Catalysed by mannose-6-phosphate isomerase: CE91St14_01450.
(2) D-Mannose 6-phosphate <=> D-Mannose 1-phosphate (R01818, EC 5.4.2.8). Catalysed by phosphomannomutase: CE91St14_06970.
(3) D-Mannose 1-phosphate => GDP-mannose. GTP + D-Mannose 1-phosphate <=> Diphosphate + GDP-mannose (R00885, EC 2.7.7.13). Catalysed by mannose-1-phosphate guanylyltransferase: CE91St14_04460, CE91St14_15290.

## GDP-L-Fuc biosynthesis, GDP-Man => GDP-L-Fuc (module M01016, complete in this genome)
(1) GDP-mannose => GDP-4-dehydro-6-deoxy-D-mannose. GDP-mannose <=> GDP-4-dehydro-6-deoxy-D-mannose + H2O (R00888, EC 4.2.1.47). Catalysed by GDPmannose 4,6-dehydratase: gmd (CE91St14_06640).
(2) GDP-4-dehydro-6-deoxy-D-mannose => GDP-L-fucose. GDP-L-fucose + NADP+ <=> GDP-4-dehydro-6-deoxy-D-mannose + NADPH + H+ (R05692, EC 1.1.1.271). Catalysed by GDP-L-fucose synthase: fcl (CE91St14_06650).

## UDP-GlcA/GalA biosynthesis, UDP-Glc => UDP-GlcA => UDP-GalA (module M00999, complete in this genome)
(1) UDP-glucose => UDP-glucuronate. UDP-glucose + H2O + 2 NAD+ <=> UDP-glucuronate + 2 NADH + 2 H+ (R00286, EC 1.1.1.22). Catalysed by UDPglucose 6-dehydrogenase: CE91St14_01580.
(2) UDP-glucuronate <=> UDP-D-galacturonate (R01385, EC 5.1.3.6). Catalysed by UDP-glucuronate 4-epimerase: CE91St14_06350.

## UDP-Glc biosynthesis, Glc => UDP-Glc (module M00549, partly present)
(1) alpha-D-Glucose => alpha-D-Glucose 6-phosphate. ATP + alpha-D-Glucose <=> ADP + alpha-D-Glucose 6-phosphate (R01786, EC 2.7.1.2). Catalysed by glucokinase: CE91St14_19390.
(2) alpha-D-Glucose 6-phosphate => D-Glucose 1-phosphate. D-Glucose 1-phosphate <=> alpha-D-Glucose 6-phosphate (R00959, EC 5.4.2.2). Catalysed by phosphoglucomutase: CE91St14_00050.
(3) D-Glucose 1-phosphate => UDP-glucose. Reaction R00289. No gene is listed for this step.

## Further reactions
UDP-N-acetyl-alpha-D-glucosamine => UDP-N-acetyl-3-(1-carboxyvinyl)-D-glucosamine. Phosphoenolpyruvate + UDP-N-acetyl-alpha-D-glucosamine <=> UDP-N-acetyl-3-(1-carboxyvinyl)-D-glucosamine + Orthophosphate (R00660, EC 2.5.1.7). Catalysed by UDP-N-acetylglucosamine 1-carboxyvinyltransferase: murA (CE91St14_05770).
UDP-N-acetyl-3-(1-carboxyvinyl)-D-glucosamine => UDP-N-acetylmuramate. UDP-N-acetylmuramate + NAD+ <=> UDP-N-acetyl-3-(1-carboxyvinyl)-D-glucosamine + NADH + H+ (R03191, EC 1.3.1.98). Catalysed by UDP-N-acetylmuramate dehydrogenase: murB (CE91St14_07910).
UDP-N-acetyl-3-(1-carboxyvinyl)-D-glucosamine => UDP-N-acetylmuramate. UDP-N-acetylmuramate + NADP+ <=> UDP-N-acetyl-3-(1-carboxyvinyl)-D-glucosamine + NADPH + H+ (R03192, EC 1.3.1.98). Catalysed by UDP-N-acetylmuramate dehydrogenase: murB.
3-Deoxy-D-manno-octulosonate 8-phosphate => 3-Deoxy-D-manno-octulosonate. 3-Deoxy-D-manno-octulosonate 8-phosphate + H2O <=> 3-Deoxy-D-manno-octulosonate + Orthophosphate (R03350, EC 3.1.3.45). Catalysed by 3-deoxy-D-manno-octulosonate 8-phosphate phosphatase (KDO 8-P phosphatase): CE91St14_11520.
alpha-D-Galactose => alpha-D-Galactose 1-phosphate. ATP + alpha-D-Galactose <=> ADP + alpha-D-Galactose 1-phosphate (R01092, EC 2.7.1.6). Catalysed by galactokinase: CE91St14_11180.
UDP-glucose <=> UDP-alpha-D-galactose (R00291, EC 5.1.3.2). Catalysed by UDP-glucose 4-epimerase: CE91St14_12200.
alpha-D-Glucose 6-phosphate <=> D-Fructose 6-phosphate (R13199, EC 5.3.1.9). Catalysed by glucose-6-phosphate isomerase: pgi (CE91St14_05790).

## Modules complete in this genome
dTDP-L-Rha biosynthesis, Glc-1P => dTDP-L-Rha (M00793)
GDP-L-Fuc biosynthesis, GDP-Man => GDP-L-Fuc (M01016)
UDP-GlcA/GalA biosynthesis, UDP-Glc => UDP-GlcA => UDP-GalA (M00999)
GDP-Man biosynthesis, Fru-6P => GDP-Man (M01000)
